One subsystem of iML1515_bdo_production (SystemsBioinformatics/CatProductsAnalysis), a genome-scale metabolic model of Escherichia coli str. K-12 substr. MG1655: 18 reactions and 20 genes.
The model file names no subsystems; reactions are grouped by the subsystem or pathway that their identifiers have in BiGG, VMH, KEGG or MetaCyc, so a group may be only a fragment of its pathway.

1. L-threonine dehydrogenase, EC 1.1.1.103
   NAD+ + L-Threonine -> L-2-Amino-3-oxobutanoate + H+ + NADH  (cytosol)
   Genes: tdh or yiaY
   Rhea 13161, 13164; KEGG R01465; MetaNetX MNXR103402

2. Glycine C-acetyltransferase, EC 2.3.1.29, 2.3.1.37
   Acetyl-CoA + Glycine <-> L-2-Amino-3-oxobutanoate + CoA  (cytosol)
   Genes: kbl
   Rhea 20736, 20737; KEGG R00371; MetaNetX MNXR100313

3. Glycerate kinase, EC 2.7.1.31, 2.7.1.165
   ATP + (R)-Glycerate -> D-Glycerate 2-phosphate + ADP + H+  (cytosol)
   Genes: garK
   Rhea 27380, 27378; KEGG R08572; MetaNetX MNXR100329

4. (S)-alpha-hydroxyglutarate dehydrogenase, EC 1.1.1.272, 1.1.1.399
   (S)-2-Hydroxyglutarate + NAD+ <-> 2-Oxoglutarate + H+ + NADH  (cytosol)
   Genes: serA
   MetaNetX MNXR95630

5. (R)-alpha-hydroxyglutarate dehydrogenase
   NAD+ + (R)-2-Hydroxyglutarate <-> 2-Oxoglutarate + H+ + NADH  (cytosol)
   Genes: serA

6. Phospho-L-serine phosphatase (periplasmic), EC 3.1.3.3
   H2O + O-Phospho-L-serine -> Phosphate + L-Serine  (periplasm)
   Genes: aphA or phoA
   Rhea 21208, 21211; KEGG R00582; MetaNetX MNXR103260

7. Sarcosine oxidase, EC 1.5.3.1
   H2O + O2 + Sarcosine -> Formaldehyde + Glycine + Hydrogen peroxide  (cytosol)
   Genes: solA
   Rhea 13315, 13314; KEGG R00610; MetaNetX MNXR104272

8. Glycine hydroxymethyltransferase, reversible, EC 2.1.2.1
   L-Serine + 5,6,7,8-Tetrahydrofolate <-> Glycine + H2O + 5,10-Methylenetetrahydrofolate  (cytosol)
   Genes: glyA
   Rhea 15481, 15483; KEGG R00945; MetaNetX MNXR100142

9. 4-hydroxy-L-threonine aldolase
   4-Hydroxy-L-threonine <-> Glycolaldehyde + Glycine  (cytosol)
   Genes: ltaE

10. N-methyltryptophan oxidase, EC 1.5.3.2
   N-Methyltryptophan + H2O + O2 -> Formaldehyde + Hydrogen peroxide + L-Tryptophan  (cytosol)
   Genes: solA
   Rhea 28009, 28008; MetaNetX MNXR101761

11. Phosphoglycerate dehydrogenase, EC 1.1.1.95
   3-Phospho-D-glycerate + NAD+ -> 3-Phosphohydroxypyruvate + H+ + NADH  (cytosol)
   Genes: serA
   Rhea 12644, 12643; KEGG R01513; MetaNetX MNXR102527

12. Phosphoserine transaminase, EC 2.6.1.52
   3-Phosphohydroxypyruvate + L-Glutamate -> 2-Oxoglutarate + O-Phospho-L-serine  (cytosol)
   Genes: serC
   Rhea 14331, 14329; KEGG R04173; MetaNetX MNXR103225

13. Phosphoserine phosphatase (L-serine), EC 3.1.3.3
   H2O + O-Phospho-L-serine -> Phosphate + L-Serine  (cytosol)
   Genes: serB
   Rhea 21208, 21211; KEGG R00582; MetaNetX MNXR103260

14. L-serine deaminase, EC 4.3.1.15, 4.3.1.19, 4.3.1.17
   L-Serine -> Ammonium + Pyruvate  (cytosol)
   Genes: tdcG or sdaA or sdaB or tnaA or tdcB
   Rhea 19170, 19169; KEGG R00220, R00223; MetaNetX MNXR104339

15. L-serine dehydrogenase, EC 1.1.1.276
   NADP+ + L-Serine <-> 2-Aminomalonate semialdehyde + H+ + NADPH  (cytosol)
   Genes: ydfG
   Rhea 21596, 21599; KEGG R06126; MetaNetX MNXR101242

16. D-serine dehydrogenase
   NADP+ + D-Serine <-> 2-Aminomalonate semialdehyde + H+ + NADPH  (cytosol)
   Genes: ydfG
   Rhea 30107, 30109; MetaNetX MNXR97797

17. D-serine deaminase, EC 4.3.1.18
   D-Serine -> Ammonium + Pyruvate  (cytosol)
   Genes: dsdA
   Rhea 13980, 13979; KEGG R00221; MetaNetX MNXR104338

18. S-2-hydroxyglutarate oxidase
   (S)-2-Hydroxyglutarate + O2 -> 2-Oxoglutarate + Hydrogen peroxide  (cytosol)
   Genes: lhgD

Subsystem: Glycine and Serine Metabolism